Organism: Homo sapiens
Category: Metabolite Pathway / Metabolic

Description
A triglyceride (TG, triacylglycerol, TAG, or triacylglyceride) is an ester derived from glycerol and three fatty acids. Triglycerides are the main constituents of body fat in humans and other animals, as well as vegetable fat. They are also present in the blood to enable the bidirectional transference of adipose fat and blood glucose from the liver, and are a major component of human skin oils. (Wikipedia) De novo biosynthesis of triglycerides is also known as the phosphatidic acid pathway, and it is mainly associated with the liver and adipose tissue. All membrane-localized enzymes are coloured dark green in the image. First, dihydroxyacetone phosphate (or glycerone phosphate) from glycolysis is used by the cytosolic enzyme glycerol-3-phosphate dehydrogenase [NAD(+)] to synthesize sn-glycerol 3-phosphate. Second, the mitochondrial outer membrane enzyme glycerol-3-phosphate acyltransferase esterifies an acyl-group to the sn-1 position of sn-glycerol 3-phosphate to form 1-acyl-sn-glycerol 3-phosphate (lysophosphatidic acid or LPA). The next three steps are localized to the endoplasmic reticulum membrane. The enzyme 1-acyl-sn-glycerol-3-phosphate acyltransferase converts LPA into phosphatidic acid (1,2-diacyl-sn-glycerol 3-phosphate) by esterifying an acyl-group to the sn-2 position of the glycerol backbone. Next, magnesium-dependent phosphatidate phosphatase catalyzes the conversion of phosphatidic acid into diacylglycerol. Last, the enzyme diacylglycerol O-acyltransferase synthesizes triacylglycerol from diacylglycerol and a fatty acyl-CoA.

Steps
1. NADH + Dihydroxyacetone phosphate + Hydrogen Ion => NAD + Glycerol 3-phosphate; enzyme: Glycerol-3-phosphate dehydrogenase [NAD(+)], cytoplasmic (GPD1)
2. Palmityl-CoA + Glycerol 3-phosphate => Coenzyme A + LPA(16:0/0:0); enzyme: Glycerol-3-phosphate acyltransferase 1, mitochondrial (GPAM)
3. LPA(16:0/0:0) + Tetradecanoyl-CoA => Coenzyme A + PA(16:0/14:0); enzyme: 1-acyl-sn-glycerol-3-phosphate acyltransferase alpha (AGPAT1)
4. Water + PA(16:0/14:0) => DG(16:0/14:0/0:0) + Phosphate; enzyme: Phosphatidate phosphatase LPIN1 (LPIN1)
5. DG(16:0/14:0/0:0) + Linoleoyl-CoA => Coenzyme A + TG(16:0/14:0/18:2(9Z,12Z))[iso6]; enzyme: Diacylglycerol O-acyltransferase 1 (DGAT1)

Linked pathways
Glycolysis via Dihydroxyacetone phosphate

Proteins
1-acyl-sn-glycerol-3-phosphate acyltransferase alpha (AGPAT1, Q99943); Diacylglycerol O-acyltransferase 1 (DGAT1, O75907); Glycerol-3-phosphate acyltransferase 1, mitochondrial (GPAM, Q9HCL2); Glycerol-3-phosphate dehydrogenase [NAD(+)], cytoplasmic (GPD1, P21695); Phosphatidate phosphatase LPIN1 (LPIN1, Q14693)

Metabolites
Coenzyme A; DG(16:0/14:0/0:0); Dihydroxyacetone phosphate; Glycerol 3-phosphate; Hydrogen Ion; LPA(16:0/0:0); Linoleoyl-CoA; NAD; NADH; PA(16:0/14:0); Palmityl-CoA; Phosphate; TG(16:0/14:0/18:2(9Z,12Z))[iso6]; Tetradecanoyl-CoA; Water

References
PMID 18238778, PMID 21873652, PMID 16214399, PMID 8944226, PMID 24549054, PMID 7772607, PMID 14702039, PMID 17974005

Pathway: De Novo Triacylglycerol Biosynthesis TG(16:0/14:0/18:2(9Z,12Z)) (SMP0016027, PW016902)